sedoheptulose bisphosphate bypass in an organism or community that the file does not name
Subsystem of agita_genomic (mishakula-group/Dechloromonas_agitata_GSM), a genome-scale metabolic model of an organism or community that the file does not name. It holds 4 reactions and 1 gene.

1. D-fructose-1,6-bisphosphate D-glyceraldehyde-3-phosphate-lyase (glycerone-phosphate-forming), EC 4.1.2.13, 4.1.2.7
   D-fructose-1,6-bisphosphate-c0 ⇌ Glycerone-phosphate-c0 + Glyceraldehyde3-phosphate-c0  (cytosol)
   Genes: NZ_KI912532_1_322008_323066

2. Sedoheptulose 1,7-bisphosphate D-glyceraldehyde-3-phosphate-lyase, EC 4.1.2.13, 4.1.2.7
   Sedoheptulose 1,7-bisphosphate-c0 ⇌ Glycerone-phosphate-c0 + D-Erythrose4-phosphate-c0  (cytosol)
   Genes: NZ_KI912532_1_322008_323066

3. D-Fructose 1-phosphate D-glyceraldehyde-3-phosphate-lyase, EC 4.1.2.13, 4.1.2.7
   D-fructose-1-phosphate-c0 ⇌ Glycerone-phosphate-c0 + D-Glyceraldehyde-c0  (cytosol)
   Genes: NZ_KI912532_1_322008_323066

4. beta-D-fructose-1,6-bisphosphate D-glyceraldehyde-3-phosphate-lyase (glycerone-phosphate-forming), EC 4.1.2.13, 4.1.2.7
   beta-D-Fructose 1,6-bisphosphate-c0 ⇌ Glycerone-phosphate-c0 + Glyceraldehyde3-phosphate-c0  (cytosol)
   Genes: NZ_KI912532_1_322008_323066